Phosphatidylcholine Biosynthesis PC(20:5(5Z,8Z,11Z,14Z,17Z)/18:3(6Z,9Z,12Z)) (PW151978)

Organism: Bos taurus
Category: Metabolic
Propagated by homology from PW015646

Description:
Phosphatidylcholines (PC) are a class of phospholipids that incorporate a phosphocholine headgroup into a diacylglycerol backbone. They are the most abundant phospholipid in eukaryotic cell membranes and has both structural and signalling roles. In eukaryotes, there exist two phosphatidylcholine biosynthesis pathways: the Kennedy pathway and the methylation pathway. The Kennedy pathway begins with the direct phosphorylation of free choline into phosphocholine followed by conversion into CDP-choline and subsequently phosphatidylcholine. It is the major synthesis route in animals. The methylation pathway involves the 3 successive methylations of phosphatidylethanolamine to form phosphatidylcholine. The first reaction of the Kennedy pathway involves the cytosol-localized enzyme choline/ethanolamine kinase catalyzing the conversion of choline into phosphocholine. Second, choline-phosphate cytidylyltransferase, localized to the endoplasmic reticulum membrane, catalyzes the conversion of phosphocholine to CDP-choline. Last, choline/ethanolaminephosphotransferase catalyzes phosphatidylcholine biosynthesis from CDP-choline. It requires either magnesium or manganese ions as cofactors. A parallel Kennedy pathway forms phosphatidylethanolamine from ethanolamine - the only difference being a different enzyme, ethanolamine-phosphate cytidylyltransferase, catalyzing the second step. Phosphatidylethanolamine is also synthesized from phosphatidylserine in the mitochondrial membrane by phosphatidylserine decarboxylase. Phosphatidylethanolamine funnels into the methylation pathway in which phosphatidylethanolamine N-methyltransferase (PEMT) then catalyzes three sequential N-methylation steps to convert phosphatidylethanolamine to phosphatidylcholine. PEMT uses S-adenosyl-L-methionine as a methyl donor.

Reactions among these elements:
1. Ethanolamine + Adenosine triphosphate => O-Phosphoethanolamine + Adenosine diphosphate + Hydrogen Ion; catalyst: Choline/ethanolamine kinase
2. Cytidine triphosphate + O-Phosphoethanolamine => Pyrophosphate + CDP-ethanolamine; catalyst: Ethanolamine-phosphate cytidylyltransferase (PCYT2)
3. CDP-ethanolamine + DG(20:5(5Z,8Z,11Z,14Z,17Z)/18:3(6Z,9Z,12Z)/0:0) => Cytidine monophosphate + PE(20:5(5Z,8Z,11Z,14Z,17Z)/18:3(6Z,9Z,12Z)); catalyst: Choline/ethanolaminephosphotransferase
4. S-Adenosylmethionine + PE(20:5(5Z,8Z,11Z,14Z,17Z)/18:3(6Z,9Z,12Z)) => S-Adenosylhomocysteine + PE-NMe(20:5(5Z,8Z,11Z,14Z,17Z)/18:3(6Z,9Z,12Z)); catalyst: Phosphatidylethanolamine N-methyltransferase
5. PE-NMe(20:5(5Z,8Z,11Z,14Z,17Z)/18:3(6Z,9Z,12Z)) + S-Adenosylmethionine => PE-NMe2(20:5(5Z,8Z,11Z,14Z,17Z)/18:3(6Z,9Z,12Z)) + S-Adenosylhomocysteine; catalyst: Phosphatidylethanolamine N-methyltransferase
6. S-Adenosylmethionine + PE-NMe2(20:5(5Z,8Z,11Z,14Z,17Z)/18:3(6Z,9Z,12Z)) => S-Adenosylhomocysteine + PC(20:5(5Z,8Z,11Z,14Z,17Z)/18:3(6Z,9Z,12Z)); catalyst: Phosphatidylethanolamine N-methyltransferase
7. Choline + Adenosine triphosphate => Phosphorylcholine + Adenosine diphosphate; catalyst: Choline/ethanolamine kinase
8. Phosphorylcholine + Cytidine triphosphate + Hydrogen Ion => CDP-Choline + Pyrophosphate; catalyst: Choline-phosphate cytidylyltransferase (PCYT2)
9. CDP-Choline + DG(20:5(5Z,8Z,11Z,14Z,17Z)/18:3(6Z,9Z,12Z)/0:0) => Cytidine monophosphate + Hydrogen Ion + PC(20:5(5Z,8Z,11Z,14Z,17Z)/18:3(6Z,9Z,12Z)); catalyst: Choline/ethanolaminephosphotransferase
10. Phosphorylcholine => CDP-Choline; catalyst: Choline-phosphate cytidylyltransferase A (PCYT2)
11. PS(20:5(5Z,8Z,11Z,14Z,17Z)/18:3(6Z,9Z,12Z)) => PE(20:5(5Z,8Z,11Z,14Z,17Z)/18:3(6Z,9Z,12Z)) + Carbon dioxide; catalyst: Phosphatidylserine decarboxylase

Proteins:
Ethanolamine-phosphate cytidylyltransferase (PCYT2, Q5EA75); Phosphatidylethanolamine N-methyltransferase (PEMT, Q7YRH6); Choline-phosphate cytidylyltransferase; Choline/ethanolamine kinase; Choline/EthanolaminePhosphoTransferase

Genes in the diagram:
CHKA, CHPT1

Metabolites:
Adenosine diphosphate; Adenosine triphosphate; Carbon dioxide; CDP-Choline; CDP-ethanolamine; Choline; Cytidine monophosphate; Cytidine triphosphate; DG(20:5(5Z,8Z,11Z,14Z,17Z)/18:3(6Z,9Z,12Z)/0:0); Ethanolamine; Hydrogen Ion; O-Phosphoethanolamine; PC(20:5(5Z,8Z,11Z,14Z,17Z)/18:3(6Z,9Z,12Z)); PE(20:5(5Z,8Z,11Z,14Z,17Z)/18:3(6Z,9Z,12Z)); PE-NMe(20:5(5Z,8Z,11Z,14Z,17Z)/18:3(6Z,9Z,12Z)); PE-NMe2(20:5(5Z,8Z,11Z,14Z,17Z)/18:3(6Z,9Z,12Z)); Phosphorylcholine; PS(20:5(5Z,8Z,11Z,14Z,17Z)/18:3(6Z,9Z,12Z)); Pyrophosphate; S-Adenosylhomocysteine; S-Adenosylmethionine